Chloroalkane and chloroalkene degradation in Tissierella praeacuta
Subsystem of 43131.3 (emmamglass/ProbioticsAndWomensHealth), a genome-scale metabolic model of Tissierella praeacuta. It holds 3 reactions and 6 genes.
The model file names no subsystems; reactions are grouped by the subsystem or pathway that their identifiers have in BiGG, VMH, KEGG or MetaCyc, so a group may be only a fragment of its pathway.
Identifiers like cbe:Cbei_0623 are KEGG genes, often of other species, which seem to stand in for this genome's matching genes.

- Ethyne + H2O + ATP + H+ + Reducedferredoxin <-> Ethylene + ADP + Phosphate + Oxidizedferredoxin in the cytosol. Reduced Ferredoxin:Acetylene Oxidoreductase (Atp-Hydrolysing) (EC 1.18.6.1), encoded by cbe:Cbei_0623 or cle:Clole_0367 or mey:TM49_15590 or mana:MAMMFC1_00229.
- cis-3-Chloroallyl aldehyde + H2O -> cis-3-Chloroacrylic acid + 3 H+ in the cytosol. rxn06890 (EC 1.2.1.3), encoded by cby:CLM_1257 or dov:DSCO28_43750.
- 2-Chloroethanal + H2O + NAD <-> Chloroacetic acid + NADH + 2 H+ in the cytosol. Chloroacetaldehyde:NAD+ oxidoreductase (EC 1.2.1.-, 1.2.1.3), encoded by cby:CLM_1257 or dov:DSCO28_43750.